Lactobacillus delbrueckii subsp. lactis strain KCTC 3035 (Tjmoutinho/Lactobacillus): Pentose phosphate pathway
Organism: Lactobacillus delbrueckii subsp. lactis
12 reactions and 11 genes.
The model file names no subsystems; reactions are grouped by the subsystem or pathway that their identifiers have in BiGG, VMH, KEGG or MetaCyc, so a group may be only a fragment of its pathway.

- ATP + D-Ribose ⇌ ADP + H+ + ribose-5-phosphate in the cytosol. ATP:D-ribose 5-phosphotransferase (EC 2.7.1.15), encoded by 29397_._16_._peg_._1101.
- ATP + ribose-5-phosphate ⇌ AMP + H+ + PRPP in the cytosol. ATP:D-ribose-5-phosphate diphosphotransferase (EC 2.7.6.1), encoded by 29397_._16_._peg_._1266 or 29397_._16_._peg_._1427.
- Ribose 1-phosphate ⇌ ribose-5-phosphate in the cytosol. D-Ribose 1,5-phosphomutase (EC 5.4.2.2, 5.4.2.7), encoded by 29397_._16_._peg_._1408.
- ATP + Glycerate ⇌ ADP + H+ + 2-Phospho-D-glycerate in the cytosol. ATP:(R)-glycerate 2-phosphotransferase (EC 2.7.1.-, 2.7.1.165, 2.7.1.31), encoded by 29397_._16_._peg_._1570.
- ADP + H+ + deoxyribose-5-phosphate ⇌ ATP + Thyminose in the cytosol. Deoxyribokinase (EC 2.7.1.15), encoded by 29397_._16_._peg_._1101.
- NADP + beta-D-Glucose 6-phosphate ⇌ NADPH + H+ + 6-phospho-D-glucono-1-5-lactone in the cytosol. beta-D-Glucose-6-phosphate:NADP+ 1-oxoreductase (EC 1.1.1.49), encoded by 29397_._16_._peg_._149.
- H2O + 6-phospho-D-glucono-1-5-lactone → H+ + 6-Phospho-D-gluconate in the cytosol. 6-Phospho-D-glucono-1,5-lactone lactonohydrolase (EC 3.1.1.31), encoded by 29397_._16_._peg_._1050.
- NADP + 6-Phospho-D-gluconate → NADPH + CO2 + D-Ribulose5-phosphate in the cytosol. 6-Phospho-D-gluconate:NADP+ 2-oxidoreductase (decarboxylating) (EC 1.1.1.351, 1.1.1.44), encoded by 29397_._16_._peg_._1606.
- D-Ribulose5-phosphate ⇌ D-Xylulose5-phosphate in the cytosol. D-Ribulose-5-phosphate 3-epimerase (EC 5.1.3.1), encoded by 29397_._16_._peg_._1100 or 29397_._16_._peg_._1819.
- Phosphate + D-Xylulose5-phosphate → H2O + Glyceraldehyde3-phosphate + Acetylphosphate in the cytosol. D-Xylulose 5-phosphate D-glyceraldehyde-3-phosphate-lyase (adding phosphate; acetyl-phosphate-forming) (EC 4.1.2.22, 4.1.2.9), encoded by 29397_._16_._peg_._1096.
- Glyceraldehyde3-phosphate + Sedoheptulose7-phosphate → ribose-5-phosphate + D-Xylulose5-phosphate in the cytosol. Sedoheptulose-7-phosphate:D-glyceraldehyde-3-phosphate glycolaldehyde transferase (EC 2.2.1.1), no gene assigned.
- D-Ribulose5-phosphate → ribose-5-phosphate in the cytosol. D-ribose-5-phosphate aldose-ketose-isomerase (EC 5.3.1.6), no gene assigned.

Genes: 29397_._16_._peg_._1101, 29397_._16_._peg_._1100, 29397_._16_._peg_._1819, 29397_._16_._peg_._1570, 29397_._16_._peg_._1050, 29397_._16_._peg_._1266, 29397_._16_._peg_._1427, 29397_._16_._peg_._1606, 29397_._16_._peg_._1096, 29397_._16_._peg_._149, 29397_._16_._peg_._1408